One subsystem of AGORA2 Campylobacter jejuni subsp jejuni 6399, a genome-scale metabolic model of Campylobacter jejuni subsp jejuni 6399, version 2.01: 13 reactions and 12 genes.

- 2-(Acetamidomethylene)succinate + 2 H2O + H+ => Acetate + CO2 + Ammonium + Succinic semialdehyde in the cytosol. 2-(Acetamidomethylene)succinate amidohydrolase (deaminating,decarboxylating), encoded by WP_002853394.1 or CJMHH3_RS02805. MetaNetX MNXR93730.
- Glyceraldehyde 3-phosphate + L-glutamine + D-ribulose 5-phosphate(2-) => L-glutamate + 3 H2O + H+ + phosphate + Pyridoxal 5-phosphate in the cytosol. Pyridoxine biosynthesis glutamine amidotransferase (EC 2.4.2.-), no gene assigned. MetaNetX MNXR79873.
- L-glutamate + 2-Oxo-3-hydroxy-4-phosphobutanoate <=> 2-Oxoglutarate + O-Phospho-4-hydroxy-L-threonine in the cytosol. O-Phospho-4-hydroxy-L-threonine:2-oxoglutarate aminotransferase (EC 2.6.1.52), encoded by 1111074.3.1453.peg. MetaNetX MNXR32039.
- H2O + O-Phospho-4-hydroxy-L-threonine => 4-Hydroxy-L-threonine + phosphate in the cytosol. 4-Hydroxy-L-threonine synthase (EC 4.2.3.1), encoded by WP_002852451.1 or CJMHH3_RS01375. MetaNetX MNXR239.
- NAD+ + O-Phospho-4-hydroxy-L-threonine <=> 2-Amino-3-oxo-4-phosphonooxybutyrate + H+ + NADH in the cytosol. NAD-dependent threonine 4-phosphate dehydrogenase (EC 1.1.1.262), encoded by 1111074.3.672_6.peg. MetaNetX MNXR85368.
- 2-Amino-3-oxo-4-phosphonooxybutyrate + H+ => 3-Amino-2-oxopropyl phosphate + CO2 in the cytosol. 4-hydroxythreonine-4-phosphate dehydrogenase (EC 1.1.1.262), encoded by CJMHH3_RS03505 or WP_002853162.1. MetaNetX MNXR85587.
- 3-Amino-2-oxopropyl phosphate + 1-deoxy-D-xylulose 5-phosphate => 2 H2O + H+ + Pyridoxine 5-phosphate + phosphate in the cytosol. pyridoxine 5-phosphate synthase (EC 2.6.99.2), encoded by 1111074.3.671.peg. MetaNetX MNXR8716.
- NAD+ + Pyridoxine 5-phosphate => H+ + NADH + Pyridoxal 5-phosphate in the cytosol. pyridoxine 5-phosphate oxidase (anaerboic (EC 1.4.3.5), no gene assigned.
- NAD+ + O-Phospho-4-hydroxy-L-threonine <=> 3-Amino-2-oxopropyl phosphate + CO2 + NADH in the cytosol. 4-(phosphonooxy)threonine:NAD oxidoreductase, encoded by WP_002853162.1 or CJMHH3_RS03505.
- ATP + Pyridoxamine => ADP + H+ + Pyridoxamine 5-phosphate in the cytosol. Pyridoxamine Kinase (EC 2.7.1.35), encoded by WP_002888538.1 or CJMHH3_RS04745. Rhea 25107; KEGG R02493; MetaNetX MNXR103357.
- H2O + O2 + Pyridoxamine 5-phosphate => Hydrogen peroxide + Ammonium + Pyridoxal 5-phosphate in the cytosol. Pyridoxamine 5-Phosphate Oxidase (EC 1.4.3.5), encoded by WP_002858559.1. MetaNetX MNXR84084.
- ATP + Pyridoxal => ADP + H+ + Pyridoxal 5-phosphate in the cytosol. Pyridoxal Kinase (EC 2.7.1.35), encoded by CJMHH3_RS04745 or WP_002888538.1. Rhea 10227; KEGG R00174; MetaNetX MNXR103361.
- ATP + Pyridoxine => ADP + H+ + Pyridoxine 5-phosphate in the cytosol. Pyridoxine Kinase (EC 2.7.1.35), encoded by CJMHH3_RS04745 or WP_002888538.1. Rhea 25111; KEGG R01909; MetaNetX MNXR103362.

Subsystem: Vitamin B6 metabolism